biotin biosynthesis from 8-amino-7-oxononanoate I in an organism or community that the file does not name
Subsystem of Ectocarpus_Saccharina_orthofinder (natJimenez/eukaryo_methods), a genome-scale metabolic model of an organism or community that the file does not name. It holds 3 reactions and 2 genes.

- 8-amino-7-oxononanoate + S-adenosyl-L-methionine <-> 7,8-diaminopelargonate + S-adenosyl-4-methylthio-2-oxobutanoate in the cytosol. 7,8-diaminopelargonic acid synthase, encoded by CBN79713.1.
- CO2 + 7,8-diaminopelargonate + ATP -> dethiobiotin + phosphate + ADP + 3 H+ in the cytosol. dethiobiotin synthetase, encoded by CBN79713.1.
- 2 S-adenosyl-L-methionine + a sulfurated + dethiobiotin + 2 a reduced [2Fe-2S] ferredoxin -> 2 5'-deoxyadenosine + biotin + an unsulfurated + 2 an oxidized [2Fe-2S] ferredoxin + 2 L-methionine in the cytosol. biotin synthase, encoded by CBN74306.1.